One subsystem of Generated by homology with MetaCyc database (JunGeng/Microbiota-D3), a genome-scale metabolic model of Limosilactobacillus fermentum IFO 3956: 4 reactions and 4 genes.

1. enolase;phosphoglycerate enolase;phosphopyruvate hydratase, EC 4.2.1.11
   2-phospho-D-glycerate ⇌ phosphoenolpyruvate + H2O  (system)
   Genes: eno [WP_012390876.1]

2. pyruvate kinase, EC 2.7.1.40
   ADP + phosphoenolpyruvate + H+ → ATP + pyruvate  (system)
   Genes: WP_012391189.1

3. pyruvate dehydrogenase
   coenzyme A + NAD+ + pyruvate → acetyl-CoA + CO2 + NADH  (system)
   Genes: pdhA [WP_003683350.1]

4. phosphoglycerate kinase;3-phosphoglycerate kinase, EC 2.7.2.3
   ATP + 3-phospho-D-glycerate ⇌ ADP + 3-phospho-D-glyceroyl-phosphate  (system)
   Genes: FA028_RS09285 [WP_003682636.1]

Subsystem: 1-butanol autotrophic biosynthesis (engineered)